AGORA2 Lactobacillus paracasei subsp paracasei Lpp49: Glycerophospholipid metabolism (part 2 of 2)
Organism: Lactobacillus paracasei subsp paracasei Lpp49
175 reactions and 53 genes.
Reactions are grouped by the subsystem they have in other AGORA2 strains.

89. isotetradecanoyl-phosphatidate cytidylyltransferase (DASYNI14), EC 2.7.7.41
   CTP + H+ + 1,2-diisotetradecanoyl-sn-glycerol 3-phosphate (12-methyl-tridecanoyl, iso-C14) => CDP-1,2-diisotetradecanoylglycerol (12-methyl-tridecanoyl, iso-C14) + Diphosphate  (cytoplasm)
   Genes: WP_003565800.1 or LPP49_RS09345

90. isotetradecanoyl-CDPdiacylglycerolsn-glycerol-3-phosphate 3-phosphatidyltransferase (PGSAI14), EC 2.7.8.5
   CDP-1,2-diisotetradecanoylglycerol (12-methyl-tridecanoyl, iso-C14) + Glycerol 3-phosphate => CMP + H+ + Phosphatidylglycerophosphate (12-methyltridecanoyl, iso-C14)  (cytoplasm)
   Genes: WP_003564171.1 or LPP49_RS12570

91. isotetradecanoyl-Phosphatidylglycerophosphate phosphohydrolase (PGPPI14), EC 3.1.3.27
   H2O + Phosphatidylglycerophosphate (12-methyltridecanoyl, iso-C14) => Phosphatidylglycerol (12-methyltridecanoyl, iso-C14) + phosphate  (cytoplasm)
   Genes: WP_003566812.1

92. isopentadecanoyl-glycerol-3-phosphate O-acyltransferase (G3PATI15), EC 2.3.1.15
   Glycerol 3-phosphate + H+ + fa3coa,Iso-C15:0 CoA Isopentadecanoyl-CoA => 1-isopentadecanoyl-sn-glycerol 3-phosphate (13-methyl-tetradecanoyl, iso-C15) + CoA  (cytoplasm)
   Genes: WP_003565428.1 or (LPP49_RS09180 and LPP49_RS06335)

93. isopentadecanoyl-1-acylglycerol-3-phosphate O-acyltransferase (ACOAAGPATI15), EC 2.3.1.51
   1-isopentadecanoyl-sn-glycerol 3-phosphate (13-methyl-tetradecanoyl, iso-C15) + fa3coa,Iso-C15:0 CoA Isopentadecanoyl-CoA => CoA + H+ + 1,2-diisopentadecanoyl-sn-glycerol 3-phosphate (13-methyl-tetradecanoyl, iso-C15)  (cytoplasm)
   Genes: LPP49_RS09305 or WP_003564418.1 or WP_003598871.1 or WP_012491383.1

94. isopentadecanoyl-phosphatidate cytidylyltransferase (DASYNI15), EC 2.7.7.41
   CTP + H+ + 1,2-diisopentadecanoyl-sn-glycerol 3-phosphate (13-methyl-tetradecanoyl, iso-C15) => CDP-1,2-diisopentadecanoylglycerol (13-methyl-tetradecanoyl, iso-C15) + Diphosphate  (cytoplasm)
   Genes: WP_003565800.1 or LPP49_RS09345

95. isopentadecanoyl-CDPdiacylglycerolsn-glycerol-3-phosphate 3-phosphatidyltransferase (PGSAI15), EC 2.7.8.5
   CDP-1,2-diisopentadecanoylglycerol (13-methyl-tetradecanoyl, iso-C15) + Glycerol 3-phosphate => CMP + H+ + Phosphatidylglycerophosphate (13-methyltetradecanoyl, iso-C15)  (cytoplasm)
   Genes: WP_003564171.1 or LPP49_RS12570

96. isopentadecanoyl-Phosphatidylglycerophosphate phosphohydrolase (PGPPI15), EC 3.1.3.27
   H2O + Phosphatidylglycerophosphate (13-methyltetradecanoyl, iso-C15) => Phosphatidylglycerol (13-methyltetradecanoyl, iso-C15) + phosphate  (cytoplasm)
   Genes: WP_003566812.1

97. isohexadecanoyl-glycerol-3-phosphate O-acyltransferase (G3PATI16), EC 2.3.1.15
   Glycerol 3-phosphate + H+ + fa6coa,Iso-C16:0 CoA Isohexadecanoyl-CoA => 1-isohexadecanoyl-sn-glycerol 3-phosphate (14-methyl-pentadecanoyl, iso-C16) + CoA  (cytoplasm)
   Genes: WP_003565428.1 or (LPP49_RS09180 and LPP49_RS06335)

98. isohexadecanoyl-1-acylglycerol-3-phosphate O-acyltransferase (ACOAAGPATI16), EC 2.3.1.51
   1-isohexadecanoyl-sn-glycerol 3-phosphate (14-methyl-pentadecanoyl, iso-C16) + fa6coa,Iso-C16:0 CoA Isohexadecanoyl-CoA => CoA + H+ + 1,2-diisohexadecanoyl-sn-glycerol 3-phosphate (14-methyl-pentadecanoyl, iso-C16)  (cytoplasm)
   Genes: LPP49_RS09305 or WP_003564418.1 or WP_003598871.1 or WP_012491383.1

99. isohexadecanoyl-phosphatidate cytidylyltransferase (DASYNI16), EC 2.7.7.41
   CTP + H+ + 1,2-diisohexadecanoyl-sn-glycerol 3-phosphate (14-methyl-pentadecanoyl, iso-C16) => CDP-1,2-diisohexadecanoylglycerol (14-methyl-pentadecanoyl, iso-C16) + Diphosphate  (cytoplasm)
   Genes: WP_003565800.1 or LPP49_RS09345

100. isohexadecanoyl-CDPdiacylglycerolsn-glycerol-3-phosphate 3-phosphatidyltransferase (PGSAI16), EC 2.7.8.5
   CDP-1,2-diisohexadecanoylglycerol (14-methyl-pentadecanoyl, iso-C16) + Glycerol 3-phosphate => CMP + H+ + Phosphatidylglycerophosphate (14-methylpentadecanoyl, iso-C16)  (cytoplasm)
   Genes: WP_003564171.1 or LPP49_RS12570

101. isohexadecanoyl-Phosphatidylglycerophosphate phosphohydrolase (PGPPI16), EC 3.1.3.27
   H2O + Phosphatidylglycerophosphate (14-methylpentadecanoyl, iso-C16) => Phosphatidylglycerol (14-methylpentadecanoyl, iso-C16) + phosphate  (cytoplasm)
   Genes: WP_003566812.1

102. isoheptadecanoyl-glycerol-3-phosphate O-acyltransferase (G3PATI17), EC 2.3.1.15
   Glycerol 3-phosphate + fa11coa, Iso-C17:0 CoA Isoheptadecanoyl-CoA => 1-isoheptadecanoyl-sn-glycerol 3-phosphate (15-methyl-hexadecanoyl, iso-C17) + CoA  (cytoplasm)
   Genes: WP_003565428.1 or (LPP49_RS09180 and LPP49_RS06335)

103. isoheptadecanoyl-1-acylglycerol-3-phosphate O-acyltransferase (ACOAAGPATI17), EC 2.3.1.51
   1-isoheptadecanoyl-sn-glycerol 3-phosphate (15-methyl-hexadecanoyl, iso-C17) + fa11coa, Iso-C17:0 CoA Isoheptadecanoyl-CoA => CoA + 1,2-diisoheptadecanoyl-sn-glycerol 3-phosphate (15-methyl-hexadecanoyl, iso-C17)  (cytoplasm)
   Genes: WP_003564418.1 or LPP49_RS09305 or WP_003598871.1 or WP_012491383.1

104. isoheptadecanoyl-phosphatidate cytidylyltransferase (DASYNI17), EC 2.7.7.41
   CTP + H+ + 1,2-diisoheptadecanoyl-sn-glycerol 3-phosphate (15-methyl-hexadecanoyl, iso-C17) => CDP-1,2-diisoheptadecanoylglycerol (15-methyl-hexadecanoyl, iso-C17) + Diphosphate  (cytoplasm)
   Genes: LPP49_RS09345 or WP_003565800.1

105. isoheptadecanoyl-CDPdiacylglycerolsn-glycerol-3-phosphate 3-phosphatidyltransferase (PGSAI17), EC 2.7.8.5
   CDP-1,2-diisoheptadecanoylglycerol (15-methyl-hexadecanoyl, iso-C17) + Glycerol 3-phosphate => CMP + H+ + Phosphatidylglycerophosphate (15-methyl-hexadecanoyl, iso-C17)  (cytoplasm)
   Genes: WP_003564171.1 or LPP49_RS12570

106. isoheptadecanoyl-Phosphatidylglycerophosphate phosphohydrolase (PGPPI17), EC 3.1.3.27
   H2O + Phosphatidylglycerophosphate (15-methyl-hexadecanoyl, iso-C17) => Phosphatidylglycerol (15-methyl-hexadecanoyl, iso-C17) + phosphate  (cytoplasm)
   Genes: WP_003566812.1

107. isoheptadecanoyl-CDPdiacylglycerol-serine O-phosphatidyltransferase (PSSAI17), EC 2.7.8.8
   CDP-1,2-diisoheptadecanoylglycerol (15-methyl-hexadecanoyl, iso-C17) + L-serine => CMP + H+ + Phosphatidylserine (15-methyl-hexadecanoyl, iso-C17)  (cytoplasm)

108. isoheptadecanoyl-phosphatidylserine decarboxylase (PSDI17), EC 4.1.1.65
   H+ + Phosphatidylserine (15-methyl-hexadecanoyl, iso-C17) => CO2 + Phosphatidylethanolamine (15-methyl-hexadecanoyl, iso-C17)  (cytoplasm)

109. glycerol-3-phosphate cytidylyltransferase (G3PCT), EC 2.7.7.39
   CTP + Glycerol 3-phosphate + H+ => CDPglycerol + Diphosphate  (cytoplasm)

110. glycerol-3-phosphate dehydrogenase (NADP) (G3PD2), EC 1.1.1.94
   Glycerol 3-phosphate + NADP+ => Dihydroxyacetone phosphate + H+ + NADPH  (cytoplasm)
   Genes: LPP49_RS12700 or LPP49_RS12700

111. glycerol-3-phosphate dehydrogenase (ubiquinone-8) (G3PD5), EC 1.1.99.5
   Glycerol 3-phosphate + Ubiquinone-8 => Dihydroxyacetone phosphate + Ubiquinol-8  (cytoplasm)
   Genes: WP_016382683.1

112. glycerol-3-phosphate dehydrogenase (menaquinone-8) (G3PD6), EC 1.1.99.5
   Glycerol 3-phosphate + Menaquinone 8 => Dihydroxyacetone phosphate + Menaquinol 8  (cytoplasm)
   Genes: LPP49_RS05505

113. glycerol-3-phosphate dehydrogenase (demethylmenaquinone-8) (G3PD7), EC 1.1.99.5
   2-Demethylmenaquinone 8 + Glycerol 3-phosphate => 2-Demethylmenaquinol 8 + Dihydroxyacetone phosphate  (cytoplasm)
   Genes: LPP49_RS05505

114. glycerol 3 phosphate dehydrogenase FAD (G3PD8), EC 1.1.5.3
   FAD + Glycerol 3-phosphate => Dihydroxyacetone phosphate + FADH2  (cytoplasm)
   Genes: LPP49_RS05505 or WP_016382683.1

115. Glycerophosphodiester glycerophosphohydrolase (GPDGPH)
   Glycerophosphodiester + H2O <=> Glycerol 3-phosphate + H+ + alcohol  (cytoplasm)
   Genes: WP_016382525.1

116. apolipoprotein N acyl transferase (APAT), EC 2.3.1.-
   Acetyl-CoA + H2O + 2,3,4,5-Tetrahydrodipicolinate <=> N Acetyl L 2 amino 6 oxopimelate + CoA  (cytoplasm)
   Genes: 1256213.3.390.peg

117. CTP:D-fructose-6-phosphate 1-phosphotransferase (CTPF6PT)
   CTP + D-Fructose 6-phosphate <=> CDP + D-Fructose 1,6-bisphosphate + H+  (cytoplasm)
   Genes: LPP49_RS01310

118. diacylglycerol kinase (n-C12:0) (DAGK120), EC 2.7.1.107
   1,2-Diacyl-sn-glycerol (didodecanoyl, n-C12:0) + ATP => ADP + H+ + 1,2-didodecanoyl-sn-glycerol 3-phosphate  (cytoplasm)
   Genes: LPP49_RS05315 or WP_016382786.1 or WP_003565210.1 or WP_003565665.1 or WP_003566327.1

119. diacylglycerol kinase (n-C14:0) (DAGK140), EC 2.7.1.107
   1,2-Diacyl-sn-glycerol (ditetradecanoyl, n-C14:0) + ATP => ADP + H+ + 1,2-ditetradecanoyl-sn-glycerol 3-phosphate  (cytoplasm)
   Genes: LPP49_RS05315 or WP_016382786.1 or WP_003565210.1 or WP_003566327.1 or WP_003565665.1

120. diacylglycerol kinase (n-C14:1) (DAGK141), EC 2.7.1.107
   1,2-Diacyl-sn-glycerol (ditetradec-7-enoyl, n-C14:1) + ATP => ADP + H+ + 1,2-ditetradec-7-enoyl-sn-glycerol 3-phosphate  (cytoplasm)
   Genes: WP_003566327.1 or WP_003565665.1 or WP_016382786.1 or LPP49_RS05315 or WP_003565210.1

121. diacylglycerol kinase (n-C16:0) (DAGK160), EC 2.7.1.107
   1,2-Diacyl-sn-glycerol (dihexadecanoyl, n-C16:0) + ATP => ADP + H+ + 1,2-dihexadecanoyl-sn-glycerol 3-phosphate  (cytoplasm)
   Genes: WP_003566327.1 or WP_003565665.1 or WP_003565210.1 or LPP49_RS05315 or WP_016382786.1

122. diacylglycerol kinase (n-C16:1) (DAGK161), EC 2.7.1.107
   1,2-Diacyl-sn-glycerol (dihexadec-9-enoyl, n-C16:1) + ATP => ADP + H+ + 1,2-dihexadec-9-enoyl-sn-glycerol 3-phosphate  (cytoplasm)
   Genes: WP_003566327.1 or WP_003565665.1 or WP_003565210.1 or LPP49_RS05315 or WP_016382786.1

123. diacylglycerol kinase (n-C18:0) (DAGK180), EC 2.7.1.107
   1,2-Diacyl-sn-glycerol (dioctadecanoyl, n-C18:0) + ATP => ADP + H+ + 1,2-dioctadecanoyl-sn-glycerol 3-phosphate  (cytoplasm)
   Genes: WP_003565210.1 or LPP49_RS05315 or WP_016382786.1 or WP_003566327.1 or WP_003565665.1

124. diacylglycerol kinase (n-C18:1) (DAGK181), EC 2.7.1.107
   1,2-Diacyl-sn-glycerol (dioctadec-11-enoyl, n-C18:1) + ATP => ADP + H+ + 1,2-dioctadec-11-enoyl-sn-glycerol 3-phosphate  (cytoplasm)
   Genes: WP_003565665.1 or WP_003566327.1 or WP_003565210.1 or WP_016382786.1 or LPP49_RS05315

125. Ethanolamine-Phosphate Cytidylyltransferase (EPCTX), EC 2.7.7.14
   (2-Aminoethyl)phosphonate + CTP + H+ => CMP-2-aminoethylphosphonate + Diphosphate  (cytoplasm)
   Genes: LPP49_RS11575

126. Glycerol 1,2-cyclic phosphate 2-glycerophosphohydrolase (GCPGPH)
   Glycerol 1,2-cyclic phosphate + H2O <=> DL-Glyceryl 1-phosphate  (cytoplasm)
   Genes: WP_016382525.1

127. Glycerophosphodiester Phosphodiesterase (Glycerophosphocholine) (GPDDA1), EC 3.1.4.2, 3.1.4.46
   sn-Glycero-3-phosphocholine + H2O => Choline + Glycerol 3-phosphate + H+  (cytoplasm)
   Genes: LPP49_RS10400 or LPP49_RS07475 or WP_016382621.1 or WP_003566801.1 or LPP49_RS11350 or WP_016382525.1

128. Choline dehydrogenase (NADP) (CHOLDH)
   Choline + NADP+ <=> betaine aldehyde + H+ + NADPH  (cytoplasm)
   Genes: LPP49_RS11825 or LPP49_RS10215 or WP_012492121.1

129. Choline Kinase (CHOLK), EC 2.7.1.32
   ATP + Choline => ADP + choline phosphate(1-) + H+  (cytoplasm)
   Genes: WP_003598782.1 or LPP49_RS05220

130. anteisoheptadecanoyl-Diacylglycerol kinase (IAHDGK), EC 2.7.1.107
   1,2-Dianteisoheptadecanoyl-sn-glycerol + ATP => ADP + H+ + 1,2-dianteisoheptadecanoyl-sn-glycerol 3-phosphate (14-methyl-hexadecanoyl, anteiso-C17)  (cytoplasm)
   Genes: WP_016382786.1 or LPP49_RS05315 or WP_003565210.1 or WP_003566327.1 or WP_003565665.1

131. anteisopentadecanoyl-Diacylglycerol kinase (IAPDGK), EC 2.7.1.107
   1,2-Dianteisopentadecanoyl-sn-glycerol + ATP => ADP + H+ + 1,2-dianteisopentadecanoyl-sn-glycerol 3-phosphate (12-methyl-tetradecanoyl, anteiso-C15)  (cytoplasm)
   Genes: WP_003565665.1 or WP_003566327.1 or WP_016382786.1 or LPP49_RS05315 or WP_003565210.1

132. isoheptadecanoyl-Diacylglycerol kinase (IHDGK), EC 2.7.1.107
   1,2-Diisoheptadecanoyl-sn-glycerol + ATP => ADP + H+ + 1,2-diisoheptadecanoyl-sn-glycerol 3-phosphate (15-methyl-hexadecanoyl, iso-C17)  (cytoplasm)
   Genes: WP_003565210.1 or LPP49_RS05315 or WP_016382786.1 or WP_003565665.1 or WP_003566327.1

133. isohexadecanoyl-Diacylglycerol kinase (IHXDGK), EC 2.7.1.107
   1,2-Diisohexadecanoyl-sn-glycerol + ATP => ADP + H+ + 1,2-diisohexadecanoyl-sn-glycerol 3-phosphate (14-methyl-pentadecanoyl, iso-C16)  (cytoplasm)
   Genes: WP_003565665.1 or WP_003566327.1 or WP_003565210.1 or WP_016382786.1 or LPP49_RS05315

134. isopentadecanoyl-Diacylglycerol kinase (IPDGK), EC 2.7.1.107
   1,2-Diisopentadecanoyl-sn-glycerol + ATP => ADP + H+ + 1,2-diisopentadecanoyl-sn-glycerol 3-phosphate (13-methyl-tetradecanoyl, iso-C15)  (cytoplasm)
   Genes: WP_003565665.1 or WP_003566327.1 or WP_016382786.1 or LPP49_RS05315 or WP_003565210.1

135. isotetradecanoyl-Diacylglycerol kinase (ITDGK), EC 2.7.1.107
   1,2-Diisotetradecanoyl-sn-glycerol + ATP => ADP + H+ + 1,2-diisotetradecanoyl-sn-glycerol 3-phosphate (12-methyl-tridecanoyl, iso-C14)  (cytoplasm)
   Genes: LPP49_RS05315 or WP_016382786.1 or WP_003565210.1 or WP_003565665.1 or WP_003566327.1

136. Lysolecithin 2,3-acylmutase (LPCHOL23AM)
   2-Acyl-Sn-Glycero-3-Phosphocholine <=> lysophosphatidylcholine  (cytoplasm)
   Genes: LPP49_RS13055 or LPP49_RS12710 or WP_003564385.1

137. Lysophospholipase L1 (2-acylglycerophosphoethanolamine, n-C12:0) (LPLIPAL1E120), EC 3.1.1.5
   1-Acyl-sn-glycero-3-phosphoethanolamine (n-C12:0) + H2O => laurate + sn-Glycero-3-phosphoethanolamine + H+  (cytoplasm)
   Genes: WP_012491392.1

138. Glycerophosphodiester phosphodiesterase (Glycerophosphoethanolamine) (GPDDA2), EC 3.1.4.46
   sn-Glycero-3-phosphoethanolamine + H2O => Ethanolamine + Glycerol 3-phosphate + H+  (cytoplasm)
   Genes: LPP49_RS07475 or WP_016382621.1 or WP_003566801.1 or LPP49_RS11350 or LPP49_RS10400 or WP_016382525.1

139. Lysophospholipase L1 (2-acylglycerophosphoethanolamine, n-C14:0) (LPLIPAL1E140), EC 3.1.1.5
   1-Acyl-sn-glycero-3-phosphoethanolamine (n-C14:0) + H2O => sn-Glycero-3-phosphoethanolamine + H+ + tetradecanoate (n-C14:0)  (cytoplasm)
   Genes: WP_012491392.1

140. Lysophospholipase L1 (2-acylglycerophosphoethanolamine, n-C14:1) (LPLIPAL1E141), EC 3.1.1.5
   1-Acyl-sn-glycero-3-phosphoethanolamine (n-C14:1) + H2O => sn-Glycero-3-phosphoethanolamine + H+ + tetradecenoate (n-C14:1)  (cytoplasm)
   Genes: WP_012491392.1

141. Lysophospholipase L1 (2-acylglycerophosphoethanolamine, n-C16:0) (LPLIPAL1E160), EC 3.1.1.5
   1-Acyl-sn-glycero-3-phosphoethanolamine (n-C16:0) + H2O => sn-Glycero-3-phosphoethanolamine + H+ + Hexadecanoate (n-C16:0)  (cytoplasm)
   Genes: WP_012491392.1

142. Lysophospholipase L1 (2-acylglycerophosphoethanolamine, n-C16:1) (LPLIPAL1E161), EC 3.1.1.5
   1-Acyl-sn-glycero-3-phosphoethanolamine (n-C16:1) + H2O => sn-Glycero-3-phosphoethanolamine + H+ + Hexadecenoate (n-C16:1)  (cytoplasm)
   Genes: WP_012491392.1

143. Lysophospholipase L1 (2-acylglycerophosphoethanolamine, n-C18:0) (LPLIPAL1E180), EC 3.1.1.5
   1-Acyl-sn-glycero-3-phosphoethanolamine (n-C18:0) + H2O => sn-Glycero-3-phosphoethanolamine + H+ + octadecanoate (n-C18:0)  (cytoplasm)
   Genes: WP_012491392.1

144. Lysophospholipase L1 (2-acylglycerophosphoethanolamine, n-C18:1) (LPLIPAL1E181), EC 3.1.1.5
   1-Acyl-sn-glycero-3-phosphoethanolamine (n-C18:1) + H2O => sn-Glycero-3-phosphoethanolamine + H+ + octadecenoate (n-C18:1)  (cytoplasm)
   Genes: WP_012491392.1

145. Lysophospholipase L1 (2-acylglycerophosphoglycerol, n-C12:0) (LPLIPAL1G120), EC 3.1.1.5
   1-Acyl-sn-glycero-3-phosphoglycerol (n-C12:0) + H2O => laurate + Glycerophosphoglycerol + H+  (cytoplasm)
   Genes: WP_012491392.1

146. Glycerophosphodiester phosphodiesterase (Glycerophosphoglycerol) (GPDDA4), EC 3.1.4.46
   Glycerophosphoglycerol + H2O => Glycerol 3-phosphate + Glycerol + H+  (cytoplasm)
   Genes: LPP49_RS11350 or WP_003566801.1 or LPP49_RS07475 or WP_016382621.1 or LPP49_RS10400

147. Lysophospholipase L1 (2-acylglycerophosphoglycerol, n-C14:0) (LPLIPAL1G140), EC 3.1.1.5
   1-Acyl-sn-glycero-3-phosphoglycerol (n-C14:0) + H2O => Glycerophosphoglycerol + H+ + tetradecanoate (n-C14:0)  (cytoplasm)
   Genes: WP_012491392.1

148. Lysophospholipase L1 (2-acylglycerophosphoglycerol, n-C14:1) (LPLIPAL1G141), EC 3.1.1.5
   1-Acyl-sn-glycero-3-phosphoglycerol (n-C14:1) + H2O => Glycerophosphoglycerol + H+ + tetradecenoate (n-C14:1)  (cytoplasm)
   Genes: WP_012491392.1

149. Lysophospholipase L1 (2-acylglycerophosphoglycerol, n-C16:0) (LPLIPAL1G160), EC 3.1.1.5
   1-Acyl-sn-glycero-3-phosphoglycerol (n-C16:0) + H2O => Glycerophosphoglycerol + H+ + Hexadecanoate (n-C16:0)  (cytoplasm)
   Genes: WP_012491392.1

150. Lysophospholipase L1 (2-acylglycerophosphoglycerol, n-C16:1) (LPLIPAL1G161), EC 3.1.1.5
   1-Acyl-sn-glycero-3-phosphoglycerol (n-C16:1) + H2O => Glycerophosphoglycerol + H+ + Hexadecenoate (n-C16:1)  (cytoplasm)
   Genes: WP_012491392.1

151. Lysophospholipase L1 (2-acylglycerophosphoglycerol, n-C18:0) (LPLIPAL1G180), EC 3.1.1.5
   1-Acyl-sn-glycero-3-phosphoglycerol (n-C18:0) + H2O => Glycerophosphoglycerol + H+ + octadecanoate (n-C18:0)  (cytoplasm)
   Genes: WP_012491392.1

152. Lysophospholipase L1 (2-acylglycerophosphoglycerol, n-C18:1) (LPLIPAL1G181), EC 3.1.1.5
   1-Acyl-sn-glycero-3-phosphoglycerol (n-C18:1) + H2O => Glycerophosphoglycerol + H+ + octadecenoate (n-C18:1)  (cytoplasm)
   Genes: WP_012491392.1

153. Lysophospholipase L2 (2-acylglycerophosphotidate, n-C12:0) (LPLIPAL2A120), EC 3.1.1.5
   2-dodecanoyl-sn-glycerol 3-phosphate + H2O => laurate + Glycerol 3-phosphate + 2 H+  (cytoplasm)
   Genes: WP_012491392.1

154. Lysophospholipase L2 (2-acylglycerophosphotidate, n-C14:0) (LPLIPAL2A140), EC 3.1.1.5
   2-tetradecanoyl-sn-glycerol 3-phosphate + H2O => Glycerol 3-phosphate + 2 H+ + tetradecanoate (n-C14:0)  (cytoplasm)
   Genes: WP_012491392.1

155. Lysophospholipase L2 (2-acylglycerophosphotidate, n-C14:1) (LPLIPAL2A141), EC 3.1.1.5
   2-tetradec-7-enoyl-sn-glycerol 3-phosphate + H2O => Glycerol 3-phosphate + 2 H+ + tetradecenoate (n-C14:1)  (cytoplasm)
   Genes: WP_012491392.1

156. Lysophospholipase L2 (2-acylglycerophosphotidate, n-C16:0) (LPLIPAL2A160), EC 3.1.1.5
   2-hexadecanoyl-sn-glycerol 3-phosphate + H2O => Glycerol 3-phosphate + 2 H+ + Hexadecanoate (n-C16:0)  (cytoplasm)
   Genes: WP_012491392.1

157. Lysophospholipase L2 (2-acylglycerophosphotidate, n-C16:1) (LPLIPAL2A161), EC 3.1.1.5
   2-hexadec-9-enoyl-sn-glycerol 3-phosphate + H2O => Glycerol 3-phosphate + 2 H+ + Hexadecenoate (n-C16:1)  (cytoplasm)
   Genes: WP_012491392.1

158. Lysophospholipase L2 (2-acylglycerophosphotidate, n-C18:0) (LPLIPAL2A180), EC 3.1.1.5
   2-octadecanoyl-sn-glycerol 3-phosphate + H2O => Glycerol 3-phosphate + 2 H+ + octadecanoate (n-C18:0)  (cytoplasm)
   Genes: WP_012491392.1

159. Lysophospholipase L2 (2-acylglycerophosphotidate, n-C18:1) (LPLIPAL2A181), EC 3.1.1.5
   2-octadec-11-enoyl-sn-glycerol 3-phosphate + H2O => Glycerol 3-phosphate + 2 H+ + octadecenoate (n-C18:1)  (cytoplasm)
   Genes: WP_012491392.1

160. Lysophospholipase L2 (2-acylglycerophosphoethanolamine, n-C12:0) (LPLIPAL2E120), EC 3.1.1.5
   2-Acyl-sn-glycero-3-phosphoethanolamine (n-C12:0) + H2O => laurate + sn-Glycero-3-phosphoethanolamine + H+  (cytoplasm)
   Genes: WP_012491392.1

161. Lysophospholipase L2 (2-acylglycerophosphoethanolamine, n-C14:0) (LPLIPAL2E140), EC 3.1.1.5
   2-Acyl-sn-glycero-3-phosphoethanolamine (n-C14:0) + H2O => sn-Glycero-3-phosphoethanolamine + H+ + tetradecanoate (n-C14:0)  (cytoplasm)
   Genes: WP_012491392.1

162. Lysophospholipase L2 (2-acylglycerophosphoethanolamine, n-C14:1) (LPLIPAL2E141), EC 3.1.1.5
   2-Acyl-sn-glycero-3-phosphoethanolamine (n-C14:1) + H2O => sn-Glycero-3-phosphoethanolamine + H+ + tetradecenoate (n-C14:1)  (cytoplasm)
   Genes: WP_012491392.1

163. Lysophospholipase L2 (2-acylglycerophosphoethanolamine, n-C16:0) (LPLIPAL2E160), EC 3.1.1.5
   2-Acyl-sn-glycero-3-phosphoethanolamine (n-C16:0) + H2O => sn-Glycero-3-phosphoethanolamine + H+ + Hexadecanoate (n-C16:0)  (cytoplasm)
   Genes: WP_012491392.1

164. Lysophospholipase L2 (2-acylglycerophosphoethanolamine, n-C16:1) (LPLIPAL2E161), EC 3.1.1.5
   2-Acyl-sn-glycero-3-phosphoethanolamine (n-C16:1) + H2O => sn-Glycero-3-phosphoethanolamine + H+ + Hexadecenoate (n-C16:1)  (cytoplasm)
   Genes: WP_012491392.1

165. Lysophospholipase L2 (2-acylglycerophosphoethanolamine, n-C18:0) (LPLIPAL2E180), EC 3.1.1.5
   2-Acyl-sn-glycero-3-phosphoethanolamine (n-C18:0) + H2O => sn-Glycero-3-phosphoethanolamine + H+ + octadecanoate (n-C18:0)  (cytoplasm)
   Genes: WP_012491392.1

166. Lysophospholipase L2 (2-acylglycerophosphoethanolamine, n-C18:1) (LPLIPAL2E181), EC 3.1.1.5
   2-Acyl-sn-glycero-3-phosphoethanolamine (n-C18:1) + H2O => sn-Glycero-3-phosphoethanolamine + H+ + octadecenoate (n-C18:1)  (cytoplasm)
   Genes: WP_012491392.1

167. Lysophospholipase L2 (2-acylglycerophosphoglycerol, n-C12:0) (LPLIPAL2G120), EC 3.1.1.5
   2-Acyl-sn-glycero-3-phosphoglycerol (n-C12:0) + H2O => laurate + Glycerophosphoglycerol + H+  (cytoplasm)
   Genes: WP_012491392.1

168. Lysophospholipase L2 (2-acylglycerophosphoglycerol, n-C14:0) (LPLIPAL2G140), EC 3.1.1.5
   2-Acyl-sn-glycero-3-phosphoglycerol (n-C14:0) + H2O => Glycerophosphoglycerol + H+ + tetradecanoate (n-C14:0)  (cytoplasm)
   Genes: WP_012491392.1

169. Lysophospholipase L2 (2-acylglycerophosphoglycerol, n-C14:1) (LPLIPAL2G141), EC 3.1.1.5
   2-Acyl-sn-glycero-3-phosphoglycerol (n-C14:1) + H2O => Glycerophosphoglycerol + H+ + tetradecenoate (n-C14:1)  (cytoplasm)
   Genes: WP_012491392.1

170. Lysophospholipase L2 (2-acylglycerophosphoglycerol, n-C16:0) (LPLIPAL2G160), EC 3.1.1.5
   2-Acyl-sn-glycero-3-phosphoglycerol (n-C16:0) + H2O => Glycerophosphoglycerol + H+ + Hexadecanoate (n-C16:0)  (cytoplasm)
   Genes: WP_012491392.1

171. Lysophospholipase L2 (2-acylglycerophosphoglycerol, n-C16:1) (LPLIPAL2G161), EC 3.1.1.5
   2-Acyl-sn-glycero-3-phosphoglycerol (n-C16:1) + H2O => Glycerophosphoglycerol + H+ + Hexadecenoate (n-C16:1)  (cytoplasm)
   Genes: WP_012491392.1

172. Lysophospholipase L2 (2-acylglycerophosphoglycerol, n-C18:0) (LPLIPAL2G180), EC 3.1.1.5
   2-Acyl-sn-glycero-3-phosphoglycerol (n-C18:0) + H2O => Glycerophosphoglycerol + H+ + octadecanoate (n-C18:0)  (cytoplasm)
   Genes: WP_012491392.1

173. Lysophospholipase L2 (2-acylglycerophosphoglycerol, n-C18:1) (LPLIPAL2G181), EC 3.1.1.5
   2-Acyl-sn-glycero-3-phosphoglycerol (n-C18:1) + H2O => Glycerophosphoglycerol + H+ + octadecenoate (n-C18:1)  (cytoplasm)
   Genes: WP_012491392.1

174. Phosphoethanolamine Cytidyltransferase (PETHCT), EC 2.7.7.14
   CTP + O-phosphonatoethanaminium(1-) + H+ => CDP-ethanolamine(1-) + Diphosphate  (cytoplasm)
   Genes: LPP49_RS11575

175. Alkyl Acylglycerol Phosphoethanolamine Transferase (AGLPET)
   1-alkyl 2-acylglycerol + CDP-ethanolamine(1-) + H+ => 1-alkyl 2-acylglycerol 3-phosphoethanolamine + CMP + H2O  (cytoplasm)
   Genes: WP_003565157.1 or LPP49_RS04055